One subsystem of Leptolyngbya_sp.O-77 (paromita98/RECONSTRUCTION-OF-GENOME-SCALE-METABOLIC-MODEL), a genome-scale metabolic model of an organism or community that the file does not name: 15 reactions and 1 gene.

- H2O + CELB → 2 beta-D-Glucose in the cytosol. cellobiose glucohydrolase (EC 3.2.1.21), encoded by NZ_AP017367_1_1322007_1323359.
- H2O + CELB → 2 D-Glucose in the cytosol. cellobiose glucohydrolase (EC 3.2.1.21), encoded by NZ_AP017367_1_1322007_1323359.
- H2O + alpha-Methyl-D-glucoside ⇌ D-Glucose + Methanol in the cytosol. beta-glucosidase (methyl-alpha-D-glucoside) (EC 3.2.1.21), encoded by NZ_AP017367_1_1322007_1323359.
- H2O + beta-Methylglucoside ⇌ D-Glucose + Methanol in the cytosol. beta-glucosidase (EC 3.2.1.21), encoded by NZ_AP017367_1_1322007_1323359.
- H2O + beta-D-Glucosyl-2-coumarinate → D-Glucose + 2-Coumarinate in the cytosol. beta-D-Glucosyl-2-coumarinate glucohydrolase (EC 3.2.1.21), encoded by NZ_AP017367_1_1322007_1323359.
- H2O + D-Glucoside → D-Glucose + ROH in the cytosol. D-Glucoside glucohydrolase (EC 3.2.1.21), encoded by NZ_AP017367_1_1322007_1323359.
- H2O + Cyanoglycoside → D-Glucose + Cyanohydrin in the cytosol. Cyanoglycoside glucohydrolase (EC 3.2.1.21), encoded by NZ_AP017367_1_1322007_1323359.
- H2O + beta-Cellobiose → 2 beta-D-Glucose in the cytosol. cellobiose glucohydrolase (EC 3.2.1.21), encoded by NZ_AP017367_1_1322007_1323359.
- H2O + alpha-Cellobiose → 2 ALPHA-D-GLUCOSE in the cytosol. cellobiose glucohydrolase (EC 3.2.1.21), encoded by NZ_AP017367_1_1322007_1323359.
- H2O + Cyanoglycoside → beta-D-Glucose + Cyanohydrin in the cytosol. Cyanoglycoside glucohydrolase (EC 3.2.1.21), encoded by NZ_AP017367_1_1322007_1323359.
- H2O + Cyanoglycoside → Cyanohydrin + ALPHA-D-GLUCOSE in the cytosol. Cyanoglycoside glucohydrolase (EC 3.2.1.21), encoded by NZ_AP017367_1_1322007_1323359.
- H2O + beta-D-Glucosyl-2-coumarinate → beta-D-Glucose + 2-Coumarinate in the cytosol. beta-D-Glucosyl-2-coumarinate glucohydrolase (EC 3.2.1.21), encoded by NZ_AP017367_1_1322007_1323359.
- H2O + beta-D-Glucosyl-2-coumarinate → 2-Coumarinate + ALPHA-D-GLUCOSE in the cytosol. beta-D-Glucosyl-2-coumarinate glucohydrolase (EC 3.2.1.21), encoded by NZ_AP017367_1_1322007_1323359.
- H2O + Cellulose → beta-D-Glucose in the cytosol. 1,4-beta-D-Glucan glucohydrolase (EC 3.2.1.21), encoded by NZ_AP017367_1_1322007_1323359.
- 499 H2O + Cellulose-e0 → 500 D-Glucose in the extracellular space. Extracellular cellulose degradation (EC 3.2.1.21), encoded by NZ_AP017367_1_1322007_1323359.

Subsystem: firefly bioluminescence